glycerol degradation to butanol in an organism or community that the file does not name
Subsystem of output_orthofinder_from_HS (PaulineGHG/aucomana), a genome-scale metabolic model of an organism or community that the file does not name. It holds 6 reactions and 9 genes.

reaction | equation | compartment | EC | gene rule | PMID
phosphopyruvate hydratase | 2-phospho-D-glycerate ⇌ H2O + phosphoenolpyruvate | cytosol | - | EC042_2978 | -
pyruvate kinase I | H+ + phosphoenolpyruvate + ADP → pyruvate + ATP | cytosol | - | (EC042_2021) or (EC042_1843) | -
2,3-bisphosphoglycerate-dependent phosphoglycerate mutase | 2-phospho-D-glycerate ⇌ 3-phospho-D-glycerate | cytosol | - | (EC042_3922) or (EC042_0775) | -
phosphoglycerate kinase | 3-phospho-D-glycerate + ATP ⇌ 3-phospho-D-glyceroyl phosphate + ADP | cytosol | - | EC042_3135 | -
glyceraldehyde-3-phosphate dehydrogenase (phosphorylating) | D-glyceraldehyde 3-phosphate + phosphate + NAD+ ⇌ 3-phospho-D-glyceroyl phosphate + NADH + H+ | cytosol | - | (EC042_1547) or (EC042_1945) | -
triosephosphate isomerase | D-glyceraldehyde 3-phosphate ⇌ glycerone phosphate | cytosol | - | EC042_4293 | -

Genes: EC042_2978, EC042_3922, EC042_0775, EC042_1547, EC042_1945, EC042_2021, EC042_1843, EC042_3135, EC042_4293